Glutamate metabolism in an organism or community that the file does not name
Subsystem of GCF_023008265.1 (pascalaldo/bigg_models_data), a genome-scale metabolic model of an organism or community that the file does not name. It holds 6 reactions and 12 genes.
The model file names no subsystems; reactions are grouped by the subsystem or pathway that their identifiers have in BiGG, VMH, KEGG or MetaCyc, so a group may be only a fragment of its pathway.

1. UDP N acetylglucosamine diphosphorylase, EC 2.7.7.23
   N-Acetyl-D-glucosamine 1-phosphate + H+ + UTP <-> Diphosphate + UDP-N-acetyl-D-galactosamine  (cytosol)
   Genes: CLOINNGCF_023008265_19705

2. Glutamine synthetase, EC 6.3.1.2
   ATP + L-Glutamate + Ammonium -> ADP + L-Glutamine + H+ + Phosphate  (cytosol)
   Genes: CLOINNGCF_023008265_08830 or CLOINNGCF_023008265_09785

3. Glutaminase, EC 1.4.1.13, 1.4.7.1, 3.5.1.2, 3.5.1.38, 4.3.3.6, 6.3.4.2, 6.3.5.2, 6.3.5.4, 6.3.5.5
   L-Glutamine + H2O -> L-Glutamate + Ammonium  (cytosol)
   Genes: CLOINNGCF_023008265_07815 or CLOINNGCF_023008265_09015

4. Glutamate dehydrogenase (NADP), EC 1.4.1.13, 1.4.1.3, 1.4.1.4
   L-Glutamate + H2O + NADP+ <-> 2-Oxoglutarate + H+ + NADPH + Ammonium  (cytosol)
   Genes: CLOINNGCF_023008265_09765 or CLOINNGCF_023008265_10995

5. Glutamate synthase  NADH2, EC 1.4.1.14
   2-Oxoglutarate + L-Glutamine + H+ + NADH -> 2 L-Glutamate + NAD+  (cytosol)
   Genes: CLOINNGCF_023008265_09015 or (CLOINNGCF_023008265_09590 and CLOINNGCF_023008265_09770 and CLOINNGCF_023008265_09775 and CLOINNGCF_023008265_09780)

6. Glutamate synthase (NADPH), EC 1.4.1.13
   2-Oxoglutarate + L-Glutamine + H+ + NADPH -> 2 L-Glutamate + NADP+  (cytosol)
   Genes: CLOINNGCF_023008265_09015 or CLOINNGCF_023008265_09775 or (CLOINNGCF_023008265_01610 and CLOINNGCF_023008265_09775)